Amino sugar and nucleotide sugar metabolism in Latilactobacillus sakei subsp. sakei 23K
Subsystem of Lactobacillus sakei subsp. sakei 23K (Tjmoutinho/Lactobacillus), a genome-scale metabolic model of Latilactobacillus sakei subsp. sakei 23K. It holds 17 reactions and 18 genes.
The model file names no subsystems; reactions are grouped by the subsystem or pathway that their identifiers have in BiGG, VMH, KEGG or MetaCyc, so a group may be only a fragment of its pathway.

1. N-Acetylneuraminate pyruvate-lyase (N-acetyl-D-mannosamine-forming), EC 2.7.1.59, 4.1.3.3, 4.2.1.66
   Neu5Ac ⇌ Pyruvate + N-Acetyl-D-mannosamine  (cytosol)
   Genes: 314315_._12_._peg_._1607 or 314315_._12_._peg_._1607

2. ATP:N-acyl-D-mannosamine 6-phosphotransferase, EC 2.7.1.60
   ATP + N-Acetyl-D-mannosamine ⇌ ADP + H+ + N-Acetylmannosamine 6-phosphate  (cytosol)
   Genes: 314315_._12_._peg_._118 or 314315_._12_._peg_._1610

3. N-Acetyl-D-glucosamine 6-phosphate 2-epimerase, EC 5.1.3.9
   N-Acetyl-D-glucosamine 6-phosphate ⇌ N-Acetylmannosamine 6-phosphate  (cytosol)
   Genes: 314315_._12_._peg_._1608

4. CDP-3,6-dideoxy-D-glucose 2-epimerase, EC 5.1.3.10
   CDPparatose ⇌ CDPtyvelose  (cytosol)
   Genes: 314315_._12_._peg_._1488

5. N-Acetyl-D-glucosamine 1-phosphate 1,6-phosphomutase, EC 5.4.2.3
   N-Acetyl-D-glucosamine 6-phosphate ⇌ N-Acetyl-D-glucosamine1-phosphate  (cytosol)
   Genes: 314315_._12_._peg_._773

6. UTP:N-acetyl-alpha-D-glucosamine-1-phosphate uridylyltransferase, EC 2.7.7.23
   UTP + N-Acetyl-D-glucosamine1-phosphate ⇌ PPi + UDP-N-acetylglucosamine  (cytosol)
   Genes: 314315_._12_._peg_._1614 and 314315_._12_._peg_._1614

7. UDP-N-acetyl-D-glucosamine 2-epimerase, EC 3.2.1.183, 5.1.3.14
   H2O + UDP-N-acetylglucosamine → UDP + N-Acetyl-D-mannosamine  (cytosol)
   Genes: 314315_._12_._peg_._1488

8. UDP-N-acetyl-D-glucosamine 4-epimerase, EC 5.1.3.2, 5.1.3.7
   UDP-N-acetylglucosamine ⇌ UDP-N-acetyl-D-galactosamine  (cytosol)
   Genes: 314315_._12_._peg_._1244 or 314315_._12_._peg_._742

9. UDP-N-acetyl-D-glucosamine 2-epimerase, EC 5.1.3.14
   UDP-N-acetylglucosamine ⇌ UDP-N-acetyl-D-mannosamine  (cytosol)
   Genes: 314315_._12_._peg_._1488

10. Phosphoenolpyruvate:UDP-N-acetyl-D-glucosamine 1-carboxyvinyl-transferase, EC 2.5.1.7
   UDP-N-acetylglucosamine + Phosphoenolpyruvate ⇌ Phosphate + UDP-N-acetylglucosamine enolpyruvate  (cytosol)
   Genes: 314315_._12_._peg_._1091 or 314315_._12_._peg_._1595

11. UDP-N-acetylmuramate:NADP+ oxidoreductase, EC 1.1.1.158, 1.3.1.98
   NADP + UDP-MurNAc ⇌ NADPH + H+ + UDP-N-acetylglucosamine enolpyruvate  (cytosol)
   Genes: 314315_._12_._peg_._1302

12. N-Acetyl-D-glucosamine-6-phosphate amidohydrolase, EC 3.5.1.25
   H2O + N-Acetyl-D-glucosamine 6-phosphate ⇌ Acetate + D-Glucosamine phosphate  (cytosol)
   Genes: 314315_._12_._peg_._1555

13. D-glucosamine-6-phosphate aminohydrolase (ketol isomerizing), EC 3.5.99.6
   H2O + D-Glucosamine phosphate → NH3 + D-fructose-6-phosphate  (cytosol)
   Genes: 314315_._12_._peg_._409

14. ATP:D-glucosamine 6-phosphotransferase, EC 2.7.1.1, 2.7.1.8
   ATP + GLUM ⇌ ADP + H+ + D-Glucosamine phosphate  (cytosol)
   Genes: 314315_._12_._peg_._247

15. D-Glucosamine 1-phosphate 1,6-phosphomutase, EC 5.4.2.10
   D-Glucosamine1-phosphate ⇌ D-Glucosamine phosphate  (cytosol)
   Genes: 314315_._12_._peg_._1322 or 314315_._12_._peg_._511

16. Acetyl-CoA:D-glucosamine-1-phosphate N-acetyltransferase, EC 2.3.1.157
   Acetyl-CoA + D-Glucosamine1-phosphate → CoA + H+ + N-Acetyl-D-glucosamine1-phosphate  (cytosol)
   Genes: 314315_._12_._peg_._1614 and 314315_._12_._peg_._1614

17. ATP:D-galacturonate 1-phosphotransferase, EC 2.7.1.44
   ATP + D-Galacturonate ⇌ ADP + H+ + D-Galacturonate 1-phosphate  (cytosol)
   Genes: 314315_._12_._peg_._1338